Glycerolipid metabolism in an organism or community that the file does not name
Subsystem of iGD1348_working (diCenzo-GC/ViNE_Reconstruction), a genome-scale metabolic model of an organism or community that the file does not name. It holds 5 reactions and 16 genes.
The model file names no subsystems; reactions are grouped by the subsystem or pathway that their identifiers have in BiGG, VMH, KEGG or MetaCyc, so a group may be only a fragment of its pathway.

1. Glycerol kinase (rxn00615), EC 2.7.1.30
   ATP + Glycerol <-> ADP + H+ + Glycerol-3-phosphate  (cytosol)
   Genes: smb21009
   Note: PROTEIN_ASSOCIATION:GlpK;KEGG_RID:R00847;PROTEIN_CLASS:2.7.1.30;SUPPORT_LEVEL:Experimental;REFERENCES:Aneja and Charles 1999;This reaction has been included here as the synthesis of cardiolipid is associated with the release of a glycerol molecule, and this must be removed for the model to function.  However, GlpK is not normally essential, presumably as the glycerol can be exported instead or metabolized through other pathways.

2. Glycerol:NAD+ oxidoreductase (rxn00762_c0), EC 1.1.1.6
   NAD + Glycerol <-> NADH + H+ + Glycerone  (cytosol)
   Genes: smc02038
   Note: PROTEIN_ASSOCIATION:gldA;KEGG_RID:R01034;PROTEIN_CLASS:1.1.1.6;SUPPORT_LEVEL:;REFERENCES:

3. ATP:glycerone phosphotransferase (rxn00744_c0), EC 2.7.1.29
   ATP + Glycerone <-> ADP + H+ + Glycerone-phosphate  (cytosol)
   Genes: smb20767 or (smb20307 or smb20313) or (smb20314 or smb20312)
   Note: PROTEIN_ASSOCIATION:(dak or (smb20307 or smb20313) or (smb20314 or smb20312));KEGG_RID:R01011;PROTEIN_CLASS:2.7.1.29;SUPPORT_LEVEL:;REFERENCES:

4. Glycerol:NAD+ oxidoreductase (rxn00763_c0), EC 1.1.1.-, 1.1.1.1, 1.1.1.21
   NAD + Glycerol <-> NADH + H+ + D-Glyceraldehyde  (cytosol)
   Genes: smc00105 or smc00680 or smc01816 or sma1296 or smc04270 or sma0263 or smc01582
   Note: PROTEIN_ASSOCIATION:(smc00105 or smc00680 or smc01816 or adhA1 or smc04270 or sma0263 or smc01582);KEGG_RID:R01036;PROTEIN_CLASS:1.1.1.1;SUPPORT_LEVEL:;REFERENCES:

5. D-Glyceraldehyde:NAD+ oxidoreductase (rxn01286_c0), EC 1.2.1.3
   H2O + NAD + D-Glyceraldehyde -> NADH + 2 H+ + Glycerate  (cytosol)
   Genes: sma0796 or sma0220
   Note: PROTEIN_ASSOCIATION:(sma0796 or sma0220);KEGG_RID:R01752;PROTEIN_CLASS:1.2.1.3;SUPPORT_LEVEL:;REFERENCES:

Genes: smb21009, smb20767, smb20307, smb20313, smb20314, smb20312, smc02038, smc00105, smc00680, smc01816, sma1296, smc04270, sma0263, smc01582, sma0796, sma0220